Path2Models BMID000000141216: Xylene degradation
Organism: Sulfurimonas denitrificans (strain ATCC 33889 / DSM 1251)
1 reaction and 1 gene.
The model assigns no subsystems; reactions are grouped by the KEGG pathway of their KEGG reaction, so a group may be only a fragment of its pathway. Arrows are two-way because the pipeline did not curate directions.

reaction | equation | compartment | EC | gene rule | PMID
MNXR353_i: acetaldehyde:NAD+ oxidoreductase (CoA-acetylating) | H(+) + NADH(2-) + acetyl-CoA(4-) ⇌ CoA + acetaldehyde + NAD(+) | intracellular | 1.2.1.10 | MetaCyc_GH9P_1954_MONOMER | -